One subsystem of AGORA2 Salmonella enterica subsp enterica serovar Typhimurium str STm2, a genome-scale metabolic model of Salmonella enterica subsp enterica serovar Typhimurium str STm2, version 2.01: 23 reactions and 22 genes.

1. Carbamoyl-Phosphate Synthase (Glutamine-Hydrolysing), EC 6.3.5.5
   2 ATP + L-glutamine + H2O + Bicarbonate => 2 ADP + Carbamoyl phosphate + L-glutamate + 2 H+ + phosphate  (cytosol)
   Genes: 1218144.3.84_4.peg or 1218144.3.85_1.peg

2. aspartate carbamoyltransferase, EC 2.1.3.2
   L-aspartate + Carbamoyl phosphate => N-Carbamoyl-L-aspartate + H+ + phosphate  (cytosol)
   Genes: 1218144.3.4597_5.peg

3. Dihydroorotase, EC 3.5.2.3
   (S)-dihydroorotate + H2O <=> N-Carbamoyl-L-aspartate + H+  (cytosol)
   Genes: 1218144.3.1163_6.peg

4. CTP Synthase (Glutamine), EC 6.3.4.2
   ATP + L-glutamine + H2O + UTP => ADP + CTP + L-glutamate + 2 H+ + phosphate  (cytosol)
   Genes: 1218144.3.3018_19.peg

5. dihydoorotic acid dehydrogenase (quinone8), EC 1.3.5.2
   (S)-dihydroorotate + Ubiquinone-8 => Orotate + Ubiquinol-8  (cytosol)
   Genes: 1218144.3.1055_12.peg

6. Orotidine-5-phosphate pyrophosphate phosphoribosyltransferase, EC 2.4.2.10
   Orotate + 5-Phospho-alpha-D-ribose 1-diphosphate => Orotidine 5-phosphate + Diphosphate  (cytosol)
   Genes: 1218144.3.3848_13.peg

7. Orotidine-5-Phosphate Decarboxylase, EC 4.1.1.23
   H+ + Orotidine 5-phosphate => CO2 + UMP  (cytosol)
   Genes: 1218144.3.1767_14.peg

8. dihydroorotic acid (menaquinone-8), EC 1.3.5.2
   (S)-dihydroorotate + Menaquinone 8 => Menaquinol 8 + Orotate  (cytosol)
   Genes: 1218144.3.1055_12.peg

9. Uridine Kinase (ATP:Uridine), EC 2.7.1.213, 2.7.1.48
   ATP + Uridine => ADP + H+ + UMP  (cytosol)
   Genes: B572_RS09710 or WP_000132082.1 or (B572_RS14105 or WP_000806780.1)

10. cytidine kinase (dCTP:Cytidine), EC 2.7.1.48
   Cytidine + dCTP => CMP + dCDP + H+  (cytosol)
   Genes: B572_RS09710 or (B572_RS14105 or WP_000806780.1)

11. cytidine kinase (dUTP:Cytidine), EC 2.7.1.48
   Cytidine + dUTP => CMP + dUDP + H+  (cytosol)
   Genes: B572_RS09710 or (B572_RS14105 or WP_000806780.1)

12. cytidine kinase (dATP:Cytidine), EC 2.7.1.48
   Cytidine + dATP => CMP + dADP + H+  (cytosol)
   Genes: B572_RS09710 or (B572_RS14105 or WP_000806780.1)

13. cytidine kinase (dGTP:Cytidine), EC 2.7.1.48
   Cytidine + dGTP => CMP + dGDP + H+  (cytosol)
   Genes: B572_RS09710 or (B572_RS14105 or WP_000806780.1)

14. cytidine kinase (dTTP:Cytidine), EC 2.7.1.48
   Cytidine + dTTP => CMP + dTDP + H+  (cytosol)
   Genes: B572_RS09710 or (B572_RS14105 or WP_000806780.1)

15. uridine kinase (GTP:Uridine), EC 2.7.1.48
   GTP + Uridine => GDP + H+ + UMP  (cytosol)
   Genes: B572_RS09710 or WP_000132082.1 or (WP_000806780.1 or B572_RS14105)

16. uridine kinase (ITP:Uridine), EC 2.7.1.48
   ITP(3-) + Uridine => H+ + IDP(3-) + UMP  (cytosol)
   Genes: B572_RS09710 or WP_000132082.1 or (WP_000806780.1 or B572_RS14105)

17. uridine kinase (UTP:Uridine), EC 2.7.1.48
   Uridine + UTP => H+ + UDP + UMP  (cytosol)
   Genes: B572_RS09710 or (B572_RS14105 or WP_000806780.1)

18. uridine kinase (dCTP:Uridine), EC 2.7.1.48
   dCTP + Uridine => dCDP + H+ + UMP  (cytosol)
   Genes: B572_RS09710 or (B572_RS14105 or WP_000806780.1)

19. uridine kinase (dUTP:Uridine), EC 2.7.1.48
   dUTP + Uridine => dUDP + H+ + UMP  (cytosol)
   Genes: B572_RS09710 or (B572_RS14105 or WP_000806780.1)

20. uridine kinase (dATP:Uridine), EC 2.7.1.48
   dATP + Uridine => dADP + H+ + UMP  (cytosol)
   Genes: B572_RS09710 or (WP_000806780.1 or B572_RS14105)

21. uridine kinase (dGTP:Uridine), EC 2.7.1.48
   dGTP + Uridine => dGDP + H+ + UMP  (cytosol)
   Genes: B572_RS09710 or (B572_RS14105 or WP_000806780.1)

22. uridine kinase (dTTP:Uridine), EC 2.7.1.48
   dTTP + Uridine => dTDP + H+ + UMP  (cytosol)
   Genes: B572_RS09710 or (B572_RS14105 or WP_000806780.1)

23. yUMP synthetase, EC 4.2.1.70
   alpha-D-Ribose 5-phosphate + uracil <=> H2O + Pseudouridine 5-phosphate  (cytosol)
   Genes: (B572_RS08860 and B572_RS12360) or (B572_RS10365 and B572_RS05245 and B572_RS13715 and (WP_000079130.1 or B572_RS16450) and (B572_RS19215 or WP_000846319.1) and B572_RS10245)

Genes: 1218144.3.4597_5.peg, 1218144.3.84_4.peg, 1218144.3.85_1.peg, 1218144.3.3018_19.peg, 1218144.3.1055_12.peg, 1218144.3.1163_6.peg, 1218144.3.1767_14.peg, 1218144.3.3848_13.peg, B572_RS09710, WP_000132082.1, B572_RS14105, WP_000806780.1, B572_RS08860, B572_RS12360, B572_RS10365, B572_RS05245, B572_RS13715, WP_000079130.1, B572_RS16450, B572_RS19215, WP_000846319.1, B572_RS10245

Subsystem: Pyrimidine synthesis